Cardiolipin Biosynthesis CL(14:1(9Z)/14:1(9Z)/18:1(11Z)/20:1(11Z)) (SMP0097057, PW098080)

Organism: Drosophila melanogaster
Category: Metabolite Pathway / Metabolic

Summary
Cardiolipin (CL) is an important component of the inner mitochondrial membrane where it constitutes about 20% of the total lipid composition. It is essential for the optimal function of numerous enzymes that are involved in mitochondrial energy metabolism (Wikipedia). Cardiolipin biosynthesis occurs mainly in the mitochondria, but there also exists an alternative synthesis route for CDP-diacylglycerol that takes place in the endoplasmic reticulum. This second route may supplement this pathway. All membrane-localized enzymes are coloured dark green in the image. First, dihydroxyacetone phosphate (or glycerone phosphate) from glycolysis is used by the cytosolic enzyme glycerol-3-phosphate dehydrogenase [NAD(+)] to synthesize sn-glycerol 3-phosphate. Second, the mitochondrial outer membrane enzyme glycerol-3-phosphate acyltransferase esterifies an acyl-group to the sn-1 position of sn-glycerol 3-phosphate to form 1-acyl-sn-glycerol 3-phosphate (lysophosphatidic acid or LPA). Third, the enzyme 1-acyl-sn-glycerol-3-phosphate acyltransferase converts LPA into phosphatidic acid (PA or 1,2-diacyl-sn-glycerol 3-phosphate) by esterifying an acyl-group to the sn-2 position of the glycerol backbone. PA is then transferred to the inner mitochondrial membrane to continue cardiolipin synthesis. Fourth, magnesium-dependent phosphatidate cytidylyltransferase catalyzes the conversion of PA into CDP-diacylglycerol. Fifth, CDP-diacylglycerol--glycerol-3-phosphate 3-phosphatidyltransferase synthesizes phosphatidylglycerophosphate (PGP). Sixth, phosphatidylglycerophosphatase and protein-tyrosine phosphatase dephosphorylates PGP to form phosphatidylglycerol (PG). Last, cardiolipin synthase catalyzes the synthesis of cardiolipin by transferring a phosphatidyl group from a second CDP-diacylglycerol to PG. It requires a divalent metal cation cofactor.

Proteins
Phosphatidate cytidylyltransferase (CdsA-RA, B6IDT4); BcDNA.GH07066 (mino, Q9Y137); 1-acyl-sn-glycerol-3-phosphate acyltransferase (Agpat1, Q9VYJ4); Glycerol-3-phosphate dehydrogenase [NAD(+)], cytoplasmic (Gpdh, Q9VML0); CDP-diacylglycerol--glycerol-3-phosphate 3-phosphatidyltransferase (PL D, Q9VE36); Phosphatidylglycerophosphatase and protein-tyrosine phosphatase 1 (PTPMT1, Q9VCI6); Probable cardiolipin synthase (CMP-forming) (CLS, Q9VBN4)

Metabolites
CDP-DG(14:1(9Z)/14:1(9Z)); CDP-DG(18:1(11Z)/20:1(11Z)); CL(14:1(9Z)/14:1(9Z)/18:1(11Z)/20:1(11Z)); Coenzyme A; Cytidine monophosphate; Cytidine triphosphate; Dihydroxyacetone phosphate; Glycerol 3-phosphate; Hydrogen Ion; LPA(14:1(9Z)/0:0); Myristoleoyl-CoA; NAD; NADH; PA(14:1(9Z)/14:1(9Z)); PG(14:1(9Z)/14:1(9Z)); PGP(14:1(9Z)/14:1(9Z)); Phosphate; Pyrophosphate; Water

Reactions
1. NADH + Dihydroxyacetone phosphate + Hydrogen Ion => NAD + Glycerol 3-phosphate; catalysed by Glycerol-3-phosphate dehydrogenase [NAD(+)], cytoplasmic (Gpdh)
2. Myristoleoyl-CoA + Glycerol 3-phosphate => Coenzyme A + LPA(14:1(9Z)/0:0); catalysed by BcDNA.GH07066 (mino)
3. Myristoleoyl-CoA + LPA(14:1(9Z)/0:0) => Coenzyme A + PA(14:1(9Z)/14:1(9Z)); catalysed by 1-acyl-sn-glycerol-3-phosphate acyltransferase (Agpat1)
4. Transport: PA(14:1(9Z)/14:1(9Z)) [Mitochondrial Outer Membrane] => PA(14:1(9Z)/14:1(9Z)) [Mitochondrial Inner Membrane]
5. Cytidine triphosphate + PA(14:1(9Z)/14:1(9Z)) => CDP-DG(14:1(9Z)/14:1(9Z)) + Pyrophosphate; catalysed by Phosphatidate cytidylyltransferase (CdsA-RA); EC 2.7.7.41
6. CDP-DG(14:1(9Z)/14:1(9Z)) + Glycerol 3-phosphate => Cytidine monophosphate + PGP(14:1(9Z)/14:1(9Z)); catalysed by CDP-diacylglycerol--glycerol-3-phosphate 3-phosphatidyltransferase (PL D); EC 2.7.8.5
7. Water + PGP(14:1(9Z)/14:1(9Z)) => PG(14:1(9Z)/14:1(9Z)) + Phosphate; catalysed by Phosphatidylglycerophosphatase and protein-tyrosine phosphatase 1 (PTPMT1)
8. PG(14:1(9Z)/14:1(9Z)) + CDP-DG(18:1(11Z)/20:1(11Z)) => Cytidine monophosphate + CL(14:1(9Z)/14:1(9Z)/18:1(11Z)/20:1(11Z)); catalysed by Probable cardiolipin synthase (CMP-forming) (CLS)

Linked pathways
Glycolysis via Dihydroxyacetone phosphate

References
PMID 21676256, PMID 22409430, PMID 21985965, PMID 10731132, PMID 12537568, PMID 12537572